AGORA2 Salmonella enterica subsp enterica serovar Newport str CVM 19593: Vitamin A metabolism
Organism: Salmonella enterica subsp enterica serovar Newport str CVM 19593
4 reactions and 8 genes.

- Nicotinamide adenine dinucleotide + All-trans-Retinol ⇌ proton + Nicotinamide adenine dinucleotide - reduced + All-trans-Retinal in the cytosol. Retinol Dehydrogenase (All-Trans) (EC 1.1.1.1, 1.1.1.105), encoded by WP_000152553.1 or WP_000864924.1 or SEEN593_RS26625 or SEEN593_RS32715 or SEEN593_RS29600.
- All-trans-Retinol ⇌ 11-cis-retinol in the cytosol. Retinol Isomerase (11-Cis) (EC 5.2.1.7), encoded by WP_001216339.1.
- Palmitoyl-CoA (n-C16:0CoA) + 11-cis-retinol ⇌ 11-Cis-Retinyl-Palmitate + Coenzyme A in the cytosol. Long-Chain-Alcohol O-Fatty-Acyltransferase (EC 2.3.1.75, 2.3.1.76, 2.3.1.135), encoded by SEEN593_RS44680 or WP_000086692.1.
- Acyl coenzyme A + All-trans-Retinol ⇌ Retinyl Ester + Coenzyme A + proton in the cytosol. Acyl-CoA:retinol O-acyltransferase, encoded by WP_000086692.1 or SEEN593_RS44680.

Genes: SEEN593_RS44680, WP_000086692.1, WP_000152553.1, WP_000864924.1, SEEN593_RS26625, SEEN593_RS32715, SEEN593_RS29600, WP_001216339.1